One subsystem of EMBL GEMs Clostridium stercorarium subsp stercorarium DSM 8532, a genome-scale metabolic model of Clostridium stercorarium subsp stercorarium DSM 8532: 30 reactions and 20 genes.
The model file names no subsystems; reactions are grouped by the subsystem or pathway that their identifiers have in BiGG, VMH, KEGG or MetaCyc, so a group may be only a fragment of its pathway.

reaction | equation | compartment | EC | gene rule | PMID
Acetylornithine deacetylase | N2-Acetyl-L-ornithine + H2O → Acetate + Ornithine | cytosol | 3.5.1.16 | WP_015359630.1 | -
Ornithine carbamoyltransferase | Carbamoyl phosphate + Ornithine ⇌ L-Citrulline + H+ + Phosphate | cytosol | 2.1.3.3 | WP_015359908.1 | -
Argininosuccinate synthase | L-Aspartate + ATP + L-Citrulline → AMP + N(omega)-(L-Arginino)succinate + H+ + Diphosphate | cytosol | 6.3.4.5 | WP_015359152.1 | -
Argininosuccinate lyase | N(omega)-(L-Arginino)succinate ⇌ L-Arginine + Fumarate | cytosol | 4.3.2.1 | WP_015359153.1 | -
Arginine decarboxylase | L-Arginine + H+ → Agmatine + CO2 | cytosol | 4.1.1.19 | WP_015359462.1 | -
Agmatinase | Agmatine + H2O → Putrescine + Urea | cytosol | 3.5.3.11 | WP_015359460.1 | -
Putrescine Transaminase | 2-Oxoglutarate + Putrescine → 4-Aminobutanal + L-Glutamate | cytosol | 2.6.1.82 | - | -
Aminobutyraldehyde dehydrogenase | 4-Aminobutanal + H2O + NAD+ → 4-Aminobutanoate + 2 H+ + NADH | cytosol | 1.2.1.3 | WP_015359816.1 | -
4-aminobutyrate transaminase | 4-Aminobutanoate + 2-Oxoglutarate → L-Glutamate + Succinic semialdehyde | cytosol | 2.6.1.19 | WP_015360098.1 | -
N-acetylglutamate synthase | Acetyl-CoA + L-Glutamate → N-Acetyl-L-glutamate + CoA + H+ | cytosol | 2.3.1.1 | WP_015359845.1 | -
Acetylglutamate kinase | N-Acetyl-L-glutamate + ATP → N-Acetyl-L-glutamyl 5-phosphate + ADP | cytosol | 2.7.2.8 | WP_015360319.1 | -
N-acetyl-g-glutamyl-phosphate reductase | N-Acetyl-L-glutamate 5-semialdehyde + NADP+ + Phosphate ⇌ N-Acetyl-L-glutamyl 5-phosphate + H+ + NADPH | cytosol | 1.2.1.38 | WP_015360318.1 | -
Acetylornithine transaminase | N2-Acetyl-L-ornithine + 2-Oxoglutarate ⇌ N-Acetyl-L-glutamate 5-semialdehyde + L-Glutamate | cytosol | 2.6.1.11 | WP_015360098.1 | -
N-acetylornithine deacetylase | N-Acetyl-L-glutamate 5-semialdehyde + H2O → Acetate + L-Glutamate 5-semialdehyde | cytosol | - | WP_015359630.1 | -
L-glutamate 5-semialdehyde dehydratase (spontaneous) | L-Glutamate 5-semialdehyde → 1-Pyrroline-5-carboxylate + H+ + H2O | cytosol | - | none (spontaneous) | -
Pyrroline-5-carboxylate reductase | 1-Pyrroline-5-carboxylate + 2 H+ + NADPH → NADP+ + L-Proline | cytosol | 1.5.1.2 | WP_015359148.1 | -
Glutamate 5-kinase | ATP + L-Glutamate → ADP + L-Glutamate 5-phosphate | cytosol | 2.7.2.11 | WP_015485162.1 | -
Glutamate-5-semialdehyde dehydrogenase | L-Glutamate 5-phosphate + H+ + NADPH → L-Glutamate 5-semialdehyde + NADP+ + Phosphate | cytosol | 1.2.1.41 | WP_015359229.1 | -
Glutamate 5 semialdehyde dehydrogenase | L-Glutamate 5-phosphate + H+ + NADH → L-Glutamate 5-semialdehyde + NAD+ + Phosphate | cytosol | 1.2.1.41 | WP_015359229.1 | -
2-keto-4-methylthiobutyrate transamination | L-Glutamate + 2-keto-4-methylthiobutyrate → 2-Oxoglutarate + L-Methionine | cytosol | 2.6.1.5, 2.6.1.57 | - | -
Ornithine transaminase | 2-Oxoglutarate + Ornithine → L-Glutamate + L-Glutamate 5-semialdehyde | cytosol | 2.6.1.13 | WP_015360098.1 | -
Spermidine synthase | S-Adenosylmethioninamine + Putrescine → 5-Methylthioadenosine + H+ + Spermidine | cytosol | 2.5.1.16 | WP_015359461.1 | -
Methylthioadenosine nucleosidase | 5-Methylthioadenosine + H2O → 5-Methylthio-D-ribose + Adenine | cytosol | 3.2.2.9 | WP_015357907.1 | -
5-methylthioribose kinase | 5-Methylthio-D-ribose + ATP → ADP + H+ + 5-Methylthio-5-deoxy-D-ribose 1-phosphate | cytosol | 2.7.1.100 | - | -
5-methylthioribose-1-phosphate isomerase | 5-Methylthio-5-deoxy-D-ribose 1-phosphate ⇌ 5-Methylthio-5-deoxy-D-ribulose 1-phosphate | cytosol | 5.3.1.23 | WP_015359391.1 | -
5-Methylthio-5-deoxy-D-ribulose 1-phosphate dehydratase | 5-Methylthio-5-deoxy-D-ribulose 1-phosphate → H2O + 2,3-diketo-5-methylthio-1-phosphopentane | cytosol | 4.2.1.109 | - | -
2 3 diketo 5 methylthio 1 phosphopentane degradation reaction | 3 H2O + 2,3-diketo-5-methylthio-1-phosphopentane → Formate + 6 H+ + Phosphate + 2-keto-4-methylthiobutyrate | cytosol | - | - | -
Ornithine Decarboxylase | H+ + Ornithine → CO2 + Putrescine | cytosol | 4.1.1.17 | WP_015359462.1 | -
Adenosylmethionine decarboxylase | S-Adenosyl-L-methionine + H+ → S-Adenosylmethioninamine + CO2 | cytosol | 4.1.1.50 | WP_015359963.1 | -
Carbamoyl-phosphate synthase (glutamine-hydrolysing) | 2 ATP + L-Glutamine + H2O + Bicarbonate → 2 ADP + Carbamoyl phosphate + L-Glutamate + 2 H+ + Phosphate | cytosol | 6.3.5.5 | WP_015358516.1 and WP_015484922.1 | -

Genes: WP_015360098.1, WP_015359816.1, WP_015360319.1, WP_015359845.1, WP_015359630.1, WP_015359963.1, WP_015359460.1, WP_015360318.1, WP_015359462.1, WP_015359153.1, WP_015359152.1, WP_015358516.1, WP_015484922.1, WP_015359229.1, WP_015485162.1, WP_015357907.1, WP_015359391.1, WP_015359908.1, WP_015359148.1, WP_015359461.1

Subsystem: Arginine and proline metabolism